Glyoxylate and dicarboxylate metabolism in Saccharomyces cerevisiae S288C
Subsystem of Model Exported from COBRA Toolbox (hongzhonglu/yeast_GEM_multi_omics_analysis), a genome-scale metabolic model of Saccharomyces cerevisiae S288C. It holds 8 reactions and 4 genes.

- 2 hydrogen peroxide → 2 H2O + oxygen in the cytoplasm. catalase, encoded by CTT1 [YGR088W]. KEGG ID curated (PR #220)
- 2 hydrogen peroxide → 2 H2O + oxygen in the cytoplasm. catalase, encoded by CTA1 [YDR256C].
- ATP + CoA + Oxalate ⇌ AMP + diphosphate + Oxalyl-CoA in the cytoplasm. oxalate:CoA ligase (AMP-forming), encoded by PCS60 [YBR222C]. added after new annotation (PR #142)
- H2O + 2-phosphoglycolate → phosphate + glycolate in the cytoplasm. 2-phosphoglycolate phosphohydrolase, no gene assigned.
- NAD + glycolate ⇌ glyoxylate + H+ + NADH in the cytoplasm. Glycolate:NAD+ oxidoreductase, encoded by GOR1 [YNL274C]. added after new annotation (PR #142)
- 3-oxalomalate(3-) ⇌ glyoxylate + oxaloacetate in the cytoplasm. 3-oxalomalate glyoxylate-lyase (oxaloacetate-forming), no gene assigned.
- CoA + H+ + 2-hydroxyglutarate ⇌ glyoxylate + H2O + propionyl-CoA in the cytoplasm. seed:rxn00681, no gene assigned. metabolites observed in metabolomics data (PR #156) | model.S(400,3932) curated (PR #222) | model.S(601,3932) curated (PR #222) | model.S(610,3932) curated (PR #222)
- glyoxylate + H2O + propionyl-CoA → CoA + H+ + (2R,3S)-3-methylmalate in the cytoplasm. malate/beta-methylmalate synthase, no gene assigned. metabolites observed in metabolomics data (PR #156)